Result_E_coli_K12_iJO1366 (ankueken/SCC): Glyoxylate Metabolism
Organism: Escherichia coli str. K-12 substr. MG1655
4 reactions and 4 genes.

1. glyoxalate carboligase (GLXCL), EC 4.1.1.47
   2 Glyoxylate + H+ => 2-Hydroxy-3-oxopropanoate + CO2  (cytosol)
   Genes: gcl

2. glycerate kinase (GLYCK), EC 2.7.1.31
   ATP + (R)-Glycerate => 3-Phospho-D-glycerate + ADP + H+  (cytosol)
   Genes: glxK

3. Glycolate dehydrogenase (NAD) (GLYCLTDx), EC 1.1.1.26, 1.1.1.29, 1.1.1.79
   Glyoxylate + H+ + Nicotinamide adenine dinucleotide - reduced => Glycolate + Nicotinamide adenine dinucleotide  (cytosol)
   Genes: ghrB or ghrA

4. Glycolate dehydrogenase (NADP) (GLYCLTDy), EC 1.1.1.26
   Glyoxylate + H+ + Nicotinamide adenine dinucleotide phosphate - reduced => Glycolate + Nicotinamide adenine dinucleotide phosphate  (cytosol)
   Genes: ghrA or ghrB